propanoate fermentation to 2-methylbutanoate in an organism or community that the file does not name
Subsystem of GCA_003086385 (mjrimon/Sulfolobus-panGEM), a genome-scale metabolic model of an organism or community that the file does not name. It holds 3 reactions and 1 gene.
The model file names no subsystems; reactions are grouped by the subsystem or pathway that their identifiers have in BiGG, VMH, KEGG or MetaCyc, so a group may be only a fragment of its pathway.

1. (S)-3-Hydroxybutanoyl-CoA hydro-lyase, EC 4.2.1.55
   (S)-3-Hydroxybutyryl-CoA ⇌ H2O + Crotonyl-CoA  (cytosol)
   Genes: gp_WP_011278446_1

2. (3R)-3-Hydroxybutanoyl-CoA hydro-lyase, EC 4.2.1.55
   (R)-3-Hydroxybutanoyl-CoA ⇌ H2O + Crotonyl-CoA  (cytosol)
   Genes: gp_WP_011278446_1

3. rxn03874, EC 4.2.1.55
   H+ + H2O + Crotonyl-CoA ⇌ 3-Hydroxybutanoyl-CoA  (cytosol)
   Genes: gp_WP_011278446_1